One subsystem of C_acetobutylicum (DriesClose/Validation-PaRMMoSaHN), a genome-scale metabolic model of an organism or community that the file does not name: 9 reactions and 6 genes.

1. ATP:nicotinamide-nucleotide adenylyltransferase, EC 2.7.7.18
   ATP + Nicotinamide ribonucleotide <-> PPi + NAD  (cytosol)
   Genes: BCPNCO_06625

2. L-Aspartic acid:oxygen oxidoreductase (deaminating), EC 1.4.3.16
   H2O + O2 + L-Aspartate -> H2O2 + NH3 + Oxaloacetate  (cytosol)
   Genes: BCPNCO_05410

3. L-aspartate:oxygen oxidoreductase, EC 1.4.3.16
   O2 + L-Aspartate -> H+ + H2O2 + Iminoaspartate  (cytosol)
   Genes: BCPNCO_05410

4. glycerone phosphate:iminosuccinate alkyltransferase (cyclizing), EC 2.5.1.72
   Iminoaspartate + Glycerone-phosphate -> 2 H2O + Phosphate + Quinolinate  (cytosol)
   Genes: BCPNCO_05415

5. Nicotinate-nucleotide:pyrophosphate phosphoribosyltransferase (carboxylating), EC 2.4.2.19
   H+ + PRPP + Quinolinate -> PPi + CO2 + Nicotinate ribonucleotide  (cytosol)
   Genes: BCPNCO_05405

6. ATP:nicotinamide-nucleotide adenylyltransferase, EC 2.7.7.18
   ATP + Nicotinate ribonucleotide <-> PPi + Deamido-NAD  (cytosol)
   Genes: BCPNCO_06625

7. deamido-NAD+:ammonia ligase (AMP-forming), EC 6.3.5.1
   NH3 + ATP + Deamido-NAD -> PPi + 2 H+ + NAD + AMP  (cytosol)
   Genes: BCPNCO_05540 or BCPNCO_09205

8. Deamido-NAD+:L-glutamine amido-ligase (AMP-forming), EC 6.3.5.1
   H2O + ATP + L-Glutamine + Deamido-NAD -> PPi + 2 H+ + NAD + L-Glutamate + AMP  (cytosol)
   Genes: BCPNCO_05540 or BCPNCO_09205

9. L-aspartate : fumarate oxidoreductase (deaminating), EC 1.4.3.16
   L-Aspartate + Fumarate -> H+ + Succinate + Iminoaspartate  (cytosol)
   Genes: BCPNCO_05410

Genes: BCPNCO_06625, BCPNCO_05540, BCPNCO_09205, BCPNCO_05410, BCPNCO_05405, BCPNCO_05415

Subsystem: NAD de novo biosynthesis I (from aspartate)